Arginine biosynthesis - Granulibacter bethesdensis CGDNIH1
KEGG pathway gbe00220
Organism: Granulibacter bethesdensis CGDNIH1 (Prokaryotes > Bacteria > Alphaproteobacteria > Granulibacter)
Genes are placed on KEGG's reference pathway by orthology. The organism may not use every step.
Class: Metabolism > Amino acid metabolism

Ornithine-ammonia cycle (module M00978, complete in this genome):
(1) Ammonia => L-Glutamine. ATP + L-Glutamate + Ammonia <=> ADP + Orthophosphate + L-Glutamine (R00253, EC 6.3.1.2). Catalysed by glutamine synthetase: GbCGDNIH1_0782, GbCGDNIH1_0957, GbCGDNIH1_2110.
(2) L-Glutamine => Carbamoyl phosphate. 2 ATP + L-Glutamine + HCO3- + H2O <=> 2 ADP + Orthophosphate + L-Glutamate + Carbamoyl phosphate (R00575, EC 6.3.5.5). Catalysed by carbamoyl-phosphate synthase large subunit: GbCGDNIH1_2288; carbamoyl-phosphate synthase small subunit: GbCGDNIH1_2286.
(3) Carbamoyl phosphate => L-Citrulline. Carbamoyl phosphate + L-Ornithine <=> Orthophosphate + L-Citrulline (R01398, EC 2.1.3.3). Catalysed by ornithine carbamoyltransferase: GbCGDNIH1_2273.
(4) L-Citrulline => N-(L-Arginino)succinate. ATP + L-Citrulline + L-Aspartate <=> AMP + Diphosphate + N-(L-Arginino)succinate (R01954, EC 6.3.4.5). Catalysed by argininosuccinate synthase: GbCGDNIH1_0263.
(5) N-(L-Arginino)succinate => L-Arginine. N-(L-Arginino)succinate <=> Fumarate + L-Arginine (R01086, EC 4.3.2.1). Catalysed by argininosuccinate lyase: GbCGDNIH1_0127.
(6) L-Arginine => CO2 + Ammonia. L-Arginine + 2 H2O <=> L-Ornithine + CO2 + 2 Ammonia (R13308, EC 3.5.3.27). Catalysed by arginine dihydrolase: GbCGDNIH1_1191.

Ornithine biosynthesis, glutamate => ornithine (module M00028, complete in this genome):
(1) L-Glutamate => N-Acetyl-L-glutamate. Acetyl-CoA + L-Glutamate <=> CoA + N-Acetyl-L-glutamate (R00259, EC 2.3.1.1). Catalysed by glutamate N-acetyltransferase / amino-acid N-acetyltransferase: GbCGDNIH1_0624.
(2) N-Acetyl-L-glutamate => N-Acetyl-L-glutamate 5-phosphate. ATP + N-Acetyl-L-glutamate <=> ADP + N-Acetyl-L-glutamate 5-phosphate (R02649, EC 2.7.2.8). Catalysed by acetylglutamate kinase: GbCGDNIH1_0734.
(3) N-Acetyl-L-glutamate 5-phosphate => N-Acetyl-L-glutamate 5-semialdehyde. N-Acetyl-L-glutamate 5-semialdehyde + Orthophosphate + NADP+ <=> N-Acetyl-L-glutamate 5-phosphate + NADPH + H+ (R03443, EC 1.2.1.38). Catalysed by N-acetyl-gamma-glutamyl-phosphate reductase: GbCGDNIH1_0967.
(4) N-Acetyl-L-glutamate 5-semialdehyde => N-Acetylornithine. N-Acetylornithine + 2-Oxoglutarate <=> N-Acetyl-L-glutamate 5-semialdehyde + L-Glutamate (R02283, EC 2.6.1.11). Catalysed by acetylornithine/N-succinyldiaminopimelate aminotransferase: GbCGDNIH1_2274.
(5) N-Acetylornithine <=> L-Ornithine. N-Acetylornithine + L-Glutamate <=> L-Ornithine + N-Acetyl-L-glutamate (R02282, EC 2.3.1.35). Catalysed by glutamate N-acetyltransferase / amino-acid N-acetyltransferase: GbCGDNIH1_0624.

Further reactions:
- L-Glutamine => Ammonia. L-Glutamine + H2O <=> L-Glutamate + Ammonia (R00256, EC 3.5.1.2, 6.3.5.5). Catalysed by carbamoyl-phosphate synthase large subunit: GbCGDNIH1_2288; carbamoyl-phosphate synthase small subunit: GbCGDNIH1_2286; phosphoribosylformylglycinamidine synthase subunit PurQ / glutaminase: GbCGDNIH1_1669.
- Urea <=> Urea-1-carboxylate. ATP + Urea + HCO3- <=> ADP + Orthophosphate + Urea-1-carboxylate (R00774, EC 6.3.4.6). Catalysed by urea/guanidine carboxylase: GbCGDNIH1_1745.
- Urea-1-carboxylate => CO2. Urea-1-carboxylate + H2O <=> 2 CO2 + 2 Ammonia (R00005, EC 3.5.1.54). Catalysed by allophanate hydrolase: GbCGDNIH1_1744.
- Urea => Ammonia + HCO3-. Urea + 2 H2O <=> HCO3- + 2 Ammonia (R13420, EC 3.5.1.5). Catalysed by urease subunit alpha: GbCGDNIH1_2164; urease subunit beta: GbCGDNIH1_2163; urease subunit gamma: GbCGDNIH1_2162.
- 2-Oxoglutarate => L-Glutamate. L-Aspartate + 2-Oxoglutarate <=> Oxaloacetate + L-Glutamate (R00355, EC 2.6.1.1). Catalysed by aspartate aminotransferase: GbCGDNIH1_0715, GbCGDNIH1_0716.

Modules complete in this genome:
- Ornithine biosynthesis, glutamate => ornithine (M00028)
- Arginine biosynthesis, ornithine => arginine (M00844)
- Ornithine-ammonia cycle (M00978)
